Exchange and demand reactions in an organism or community that the file does not name
Subsystem of SRR9274659.asm1 (Gibbons-Lab/2021_microbiome_course_data), a genome-scale metabolic model of an organism or community that the file does not name. It holds 267 reactions.

Boundary reactions, cytosol, leaves the system: P-Cresol; Aminoacetaldehyde; S-Adenosyl-4-methylthio-2-oxobutanoate; Siroheme.

Boundary reactions, extracellular space, both ways: (S)-Propane-1,2-diol; 1,4-alpha-D-glucan; 2',3'-Cyclic AMP; 2',3'-Cyclic CMP; 2',3'-Cyclic GMP; 2',3'-Cyclic UMP; 2,5-diketo-D-gluconate; 2-Aminoethylphosphonate; 2-Dehydro-D-gluconate; N 2 methyl 3 5 dinitrophenyl 4 methyl 3 5 dinitroaniline; 2 methylpropanoic acid; 2-Phosphoglycolate; N N bis 3 5 dinitrotolyl amine; 3 AMP; 3 CMP; 3-Methylbutanoic acid; 3 methylbutanoic acid; 3 UMP; 4-Aminobutanoate; 4-Amino-5-hydroxymethyl-2-methylpyrimidine; 4-Hydroxy-benzyl alcohol; Trans 4 Hydroxy L proline; 4 Oxopentanoate; 5'-deoxyribose; 5-Methylcytosine; L-alanine-D-glutamate-meso-2,6-diaminoheptanedioate-D-alanine; L-alanine-D-glutamate-meso-2,6-diaminoheptanedioate; L-alanine-D-glutamate; L-alanine-L-glutamate; Alpha L Arabinan; L-Cysteate; 3 hydroxyheptanoic acid; 3 Hydroxy 7 phenylheptanoic acid; 3 Hydroxy 6 phenylhexanoic acid; 3 Hydroxy 8 phenyloctanoic acid; 3 Hydroxy 5 phenylpentanoic acic; 3 Hydroxypentanoic acid; 4-aminobenzoate-glutamate; L Arabinitol; Acetaldehyde; N-Acetyl-D-glucosamine; N-Acetyl-L-glutamate; R Acetoin; Acetamide; Ala L asp L; Ala L glu L; Ala-L-Thr-L; D-Alanine; L-Alanine; Ala-Gln; Ala-His; Ala-Leu; L-alanylglycine; Alginate 5 units of D mannuronate completelly acetylated; Allantoin; N-Acetyl-D-glucosamine(anhydrous)N-Acetylmuramic acid; D Arabinose; L-Arabinose; Alpha-L-Arabinan (3 subunits); L-Arginine; L-Asparagine; L-Aspartate; Biotin; Butyrate (n-C4:0); Benzoate; Calcium; L-Carnosine; Cellobiose; Cys Gly; Choline; Choline sulfate; Chorismate; Citrate; Chloride; Carboxymycobactin T (R=8 carbon, final carbon is carboxyl group); CO2; Carbon monoxide; Co2+; L-Carnitine; Copper; L-Cysteine; 2,3-dihydroxybenzoate; DAMP; Decanoate (n-C10:0); DCMP; DGMP; 4,5-dihydroxy-2,3-pentanedione; DIMP C10H12N4O7P; Deoxyribose; DTMP; DUMP; 1-deoxy-D-xylulose; Enterochelin; Ethanolamine; Formaldehyde; Fe2+; Iron (Fe3+); Fe(III)dicitrate; 2-3-dihydroxybenzoylserine trimer-Fe-III; Ferrypyoverdine P putida KT2440 specific; Fe-enterobactin; Folate; D-Fructose; L-Fucose; Fumarate; Sn-Glycero-3-phosphocholine; Glycerophosphoglycerol; Glycerophosphoserine; Beta D-Galactose; D-Galactose; D-Galactarate; D-Galactonate; D Galactarate; Galactitol; D-Galacturonate; Glycolaldehyde; D-Glucose; D-Glucuronate; L-Glutamine; L-Glutamate; Beta-1,3/1,4-glucan (Barley, n=4, Glc beta1->3,4 Glc); Beta-1,3/1,4-glucan (Barley, n=6, Glc beta1->3,4 Glc); Gly asn L; Gly asp L; Gly-Cys; Glycine; Gly-Gln; Gly glu L; Gly-Leu; Gly-Met; Gly-Phe; Gly pro L C7H12N2O3; Gly-Tyr; D-Glyceraldehyde; Glycine betaine; Glycerol 2-phosphate; Glycerol 3-phosphate; Glycerol; Glycine-glycine-glutamine tripeptide; Reduced glutathione; Guanine; H2O; Hydrogen sulfide; H+; Hydroxylamine; Bicarbonate; L-Histidine; Heptanoate; Hexanoate (n-C6:0); Isobutanol.

Boundary reactions, extracellular space, both ways: L-Isoleucine; Indole; Myo-Inositol; Iron bound extracellular staphyloferrin A; Iron bound extracellular staphyloferrin B; Potassium; L-Lactate; Lactose; L-Leucine; Laminaribiose; L-Lysine; Lysine-glutamine-glycine tripeptide; L-Lyxose; M-Xylene; D-Malate; L-Malate; Maltose; D-Mannose; 2(alpha-D-Mannosyl)-D-glycerate; Mannotetraose; Methanol; Met L ala L C8H16N2O3S; D-Methionine; L-Methionine; 1-O-methyl-Beta-D-glucuronate; L methionine R oxide; L Methionine S oxide; L-methionine-R-sulfoxide; L-Methionine Sulfoxide; Magnesium; Manganese; Molybdate; Methanesulfonate; Nitrogen; Ammonium; Nitrite; Nitrate; Nitric oxide; O2; Octadecenoate (n-C18:1); Octanoate (n-C8:0); Ornithine; Oxalate; P-methyltoluene; Phenylacetaldehyde; Phenylethyl alcohol; Phenethylamine; L-Phenylalanine; 7 Phenylheptanoic acid; 6 Phenylhexanoic acid; Protoheme; 8 Phenyloctanoic acid; 5 phenylvaleric acid; Phosphate; Pimelate; Diphosphate; Phosphonate; L-Proline; L-Prolinylglycine; O-Phospho-L-serine; Pentanoate; Putrescine; Pyoverdine P putida specific; Alpha-D-Ribose 5-phosphate; Raffinose; D-Ribose; Riboflavin C17H20N4O6; L-Rhamnose; Sulfur; Salicylate; Salmochelin-S2-Fe-III; Salmochelin-S4; Salmochelin-S4-Fe-III; Salmochelin-SX; D-Sorbitol; Selenate; D-Serine; L-Serine; Serine-glutamine-glycine tripeptide; Siroheme; Shikimate; Selenite; Sulfite; Sulfate; Spermidine; Staphyloferrin A; Staphyloferrin B; Succinate; Sucrose; D-tartrate; Taurine; Thiamin; L-Threonine; L-Threonine O-3-phosphate; Thymine; 2 4 6 Trinitrotoluene; Toluene; Trehalose; L-Tryptophan; Thiosulfate; L-Tyrosine; Undecaprenyl diphosphate; Undecaprenyl phosphate; UDPglucose; Uracil; Urea; L-Valine; Xanthosine 5'-phosphate; Xylotriose; D-Xylose; Xylan (4 backbone units, 1 glcur side chain); Xylobiose; Zinc.